Lysine biosynthesis - Sphingobium sp. RSMS
KEGG pathway sprs00300
Organism: Sphingobium sp. RSMS (Prokaryotes > Bacteria > Alphaproteobacteria > Sphingobium)
Derived from the reference map by orthology, which does not show that the pathway is active here.
Only part of this genome's gene assignments is listed here.
Class: Metabolism > Amino acid metabolism

[Lysine biosynthesis, succinyl-DAP pathway, aspartate => lysine (module M00016, complete in this genome)]
1. L-Aspartate => 4-Phospho-L-aspartate. ATP + L-Aspartate <=> ADP + 4-Phospho-L-aspartate (R00480, EC 2.7.2.4). Catalysed by aspartate kinase: EGM87_02970, EGM87_10200.
2. 4-Phospho-L-aspartate => L-Aspartate 4-semialdehyde. L-Aspartate 4-semialdehyde + Orthophosphate + NADP+ <=> 4-Phospho-L-aspartate + NADPH + H+ (R02291, EC 1.2.1.11). Catalysed by aspartate-semialdehyde dehydrogenase: EGM87_05990.
3. L-Aspartate 4-semialdehyde => (2S,4S)-4-Hydroxy-2,3,4,5-tetrahydrodipicolinate. L-Aspartate 4-semialdehyde + Pyruvate <=> (2S,4S)-4-Hydroxy-2,3,4,5-tetrahydrodipicolinate + H2O (R10147, EC 4.3.3.7). Catalysed by 4-hydroxy-tetrahydrodipicolinate synthase: dapA (EGM87_12785).
4. (2S,4S)-4-Hydroxy-2,3,4,5-tetrahydrodipicolinate => 2,3,4,5-Tetrahydrodipicolinate. 2,3,4,5-Tetrahydrodipicolinate + NAD+ + H2O <=> (2S,4S)-4-Hydroxy-2,3,4,5-tetrahydrodipicolinate + NADH + H+ (R04198, EC 1.17.1.8). Catalysed by 4-hydroxy-tetrahydrodipicolinate reductase: dapB (EGM87_07365). Alternatively: 2,3,4,5-Tetrahydrodipicolinate + NADP+ + H2O <=> (2S,4S)-4-Hydroxy-2,3,4,5-tetrahydrodipicolinate + NADPH + H+ (R04199, EC 1.17.1.8). Catalysed by 4-hydroxy-tetrahydrodipicolinate reductase: dapB.
5. 2,3,4,5-Tetrahydrodipicolinate => N-Succinyl-2-L-amino-6-oxoheptanedioate. Succinyl-CoA + 2,3,4,5-Tetrahydrodipicolinate + H2O <=> CoA + N-Succinyl-2-L-amino-6-oxoheptanedioate (R04365, EC 2.3.1.117). Catalysed by 2,3,4,5-tetrahydropyridine-2,6-dicarboxylate N-succinyltransferase: dapD (EGM87_15565).
6. N-Succinyl-2-L-amino-6-oxoheptanedioate <=> N-Succinyl-LL-2,6-diaminoheptanedioate. Reaction R04475.
7. N-Succinyl-LL-2,6-diaminoheptanedioate => LL-2,6-Diaminoheptanedioate. N-Succinyl-LL-2,6-diaminoheptanedioate + H2O <=> Succinate + LL-2,6-Diaminoheptanedioate (R02734, EC 3.5.1.18). Catalysed by succinyl-diaminopimelate desuccinylase: dapE (EGM87_00035).
8. LL-2,6-Diaminoheptanedioate <=> meso-2,6-Diaminoheptanedioate (R02735, EC 5.1.1.7). Catalysed by diaminopimelate epimerase: dapF (EGM87_09635).
9. meso-2,6-Diaminoheptanedioate => L-Lysine. Reaction R00451.

[Further reactions]
- L-Homoserine <=> L-Aspartate 4-semialdehyde. L-Homoserine + NAD+ <=> L-Aspartate 4-semialdehyde + NADH + H+ (R01773, EC 1.1.1.3). Catalysed by homoserine dehydrogenase: EGM87_17520.
- L-Homoserine <=> L-Aspartate 4-semialdehyde. L-Homoserine + NADP+ <=> L-Aspartate 4-semialdehyde + NADPH + H+ (R01775, EC 1.1.1.3). Catalysed by homoserine dehydrogenase: EGM87_17520.

[Modules complete in this genome]
- Lysine biosynthesis, succinyl-DAP pathway, aspartate => lysine (M00016)
